A KEGG organism pathway
Organism: Haemophilus parahaemolyticus (Prokaryotes > Bacteria > other Gammaproteobacteria > Haemophilus)
Projected from a reference pathway through KEGG orthologs, so not all of it need apply to this organism.

Reaction sequence 1
(1) beta-D-Glucose 6-phosphate <=> D-Glucono-1,5-lactone 6-phosphate. beta-D-Glucose 6-phosphate + NADP+ <=> D-Glucono-1,5-lactone 6-phosphate + NADPH + H+ (R02736, EC 1.1.1.363, 1.1.1.49). Catalysed by glucose-6-phosphate 1-dehydrogenase: E5Q53_07480. Alternatively: beta-D-Glucose 6-phosphate + NAD+ <=> D-Glucono-1,5-lactone 6-phosphate + NADH + H+ (R10907, EC 1.1.1.363). Catalysed by glucose-6-phosphate 1-dehydrogenase: E5Q53_07480.
(2) D-Glucono-1,5-lactone 6-phosphate <=> 6-Phospho-D-gluconate. D-Glucono-1,5-lactone 6-phosphate + H2O <=> 6-Phospho-D-gluconate (R02035, EC 3.1.1.31). Catalysed by 6-phosphogluconolactonase: pgl (E5Q53_07485).
(3) 6-Phospho-D-gluconate <=> D-Ribulose 5-phosphate. 6-Phospho-D-gluconate + NADP+ <=> D-Ribulose 5-phosphate + CO2 + NADPH + H+ (R01528, EC 1.1.1.44). Catalysed by 6-phosphogluconate dehydrogenase: gnd (E5Q53_07495). Alternatively: 6-Phospho-D-gluconate + NAD+ <=> D-Ribulose 5-phosphate + CO2 + NADH + H+ (R10221, EC 1.1.1.343). Catalysed by 6-phosphogluconate dehydrogenase: gnd.
(4) D-Ribulose 5-phosphate <=> D-Xylulose 5-phosphate (R01529, EC 5.1.3.1). Catalysed by ribulose-phosphate 3-epimerase: E5Q53_07230.
(5) From the product of step 3: D-Ribulose 5-phosphate <=> D-Ribose 5-phosphate. D-Ribose 5-phosphate <=> D-Ribulose 5-phosphate (R01056, EC 5.3.1.6). Catalysed by ribose 5-phosphate isomerase A: rpiA (E5Q53_04350).
(6) D-Ribose 5-phosphate + D-Xylulose 5-phosphate <=> Sedoheptulose 7-phosphate + D-Glyceraldehyde 3-phosphate. Sedoheptulose 7-phosphate + D-Glyceraldehyde 3-phosphate <=> D-Ribose 5-phosphate + D-Xylulose 5-phosphate (R01641, EC 2.2.1.1). Catalysed by transketolase: tkt (E5Q53_01665).
(7) Sedoheptulose 7-phosphate + D-Glyceraldehyde 3-phosphate <=> D-Erythrose 4-phosphate + D-Fructose 6-phosphate (R08575, EC 2.2.1.2). Catalysed by transaldolase: tal (E5Q53_07560).
(8) D-Erythrose 4-phosphate + D-Xylulose 5-phosphate <=> D-Fructose 6-phosphate + D-Glyceraldehyde 3-phosphate. D-Fructose 6-phosphate + D-Glyceraldehyde 3-phosphate <=> D-Erythrose 4-phosphate + D-Xylulose 5-phosphate (R01067, EC 2.2.1.1). Catalysed by transketolase: tkt.
(9) D-Fructose 6-phosphate <=> alpha-D-Glucose 6-phosphate. alpha-D-Glucose 6-phosphate <=> D-Fructose 6-phosphate (R13199, EC 5.3.1.9). Catalysed by glucose-6-phosphate isomerase: E5Q53_03445.
(10) alpha-D-Glucose 6-phosphate <=> beta-D-Glucose 6-phosphate (R02739, EC 5.1.3.15, 5.3.1.9). Catalysed by glucose-6-phosphate 1-epimerase: E5Q53_05405; glucose-6-phosphate isomerase: E5Q53_03445.

Reaction sequence 2
(1) Acetyl-CoA <=> Acetyl phosphate. Acetyl-CoA + Orthophosphate <=> CoA + Acetyl phosphate (R00230, EC 2.3.1.8). Catalysed by phosphate acetyltransferase: E5Q53_00430.
(2) Acetyl phosphate <=> Acetate. ATP + Acetate <=> ADP + Acetyl phosphate (R00315, EC 2.7.2.1). Catalysed by acetate kinase: E5Q53_00425.

Reaction sequence 3
(1) Phosphoenolpyruvate + CO2 <=> Oxaloacetate. Orthophosphate + Oxaloacetate <=> H2O + Phosphoenolpyruvate + CO2 (R00345, EC 4.1.1.31). Catalysed by phosphoenolpyruvate carboxylase: E5Q53_02440.
(2) Oxaloacetate <=> (S)-Malate. (S)-Malate + NAD+ <=> Oxaloacetate + NADH + H+ (R00342, EC 1.1.1.37). Catalysed by malate dehydrogenase: mdh (E5Q53_07190).

Reaction sequence 4 (genes listed for only part of it)
(1) CO2 + D-Ribulose 1,5-bisphosphate <=> 3-Phospho-D-glycerate. Reaction R00024. No gene is listed for this step.
(2) 3-Phospho-D-glycerate <=> 3-Phospho-D-glyceroyl phosphate. ATP + 3-Phospho-D-glycerate <=> ADP + 3-Phospho-D-glyceroyl phosphate (R01512, EC 2.7.2.3). Catalysed by phosphoglycerate kinase: E5Q53_04505.
(3) 3-Phospho-D-glyceroyl phosphate <=> D-Glyceraldehyde 3-phosphate. D-Glyceraldehyde 3-phosphate + Orthophosphate + NAD+ <=> 3-Phospho-D-glyceroyl phosphate + NADH + H+ (R01061, EC 1.2.1.12). Catalysed by glyceraldehyde 3-phosphate dehydrogenase (phosphorylating): gap (E5Q53_08815).
(4) D-Glyceraldehyde 3-phosphate <=> Glycerone phosphate (R01015, EC 5.3.1.1). Catalysed by triosephosphate isomerase (TIM): tpiA (E5Q53_06805).
(5) D-Glyceraldehyde 3-phosphate + Glycerone phosphate <=> D-Fructose 1,6-bisphosphate. D-Fructose 1,6-bisphosphate <=> Glycerone phosphate + D-Glyceraldehyde 3-phosphate (R01068, EC 4.1.2.13). Catalysed by fructose-bisphosphate aldolase, class II: fbaA (E5Q53_04510).
(6) D-Fructose 1,6-bisphosphate <=> D-Fructose 6-phosphate. D-Fructose 1,6-bisphosphate + H2O <=> D-Fructose 6-phosphate + Orthophosphate (R00762, EC 3.1.3.11). Catalysed by fructose-1,6-bisphosphatase II: glpX (E5Q53_09690); fructose-1,6-bisphosphatase I: E5Q53_03210.
(7) D-Fructose 6-phosphate + D-Glyceraldehyde 3-phosphate <=> D-Erythrose 4-phosphate + D-Xylulose 5-phosphate. Reaction R01067 (tkt), as in step 8 of reaction sequence 1.
(8) D-Erythrose 4-phosphate + Glycerone phosphate <=> Sedoheptulose 1,7-bisphosphate. Sedoheptulose 1,7-bisphosphate <=> Glycerone phosphate + D-Erythrose 4-phosphate (R01829, EC 4.1.2.13). Catalysed by fructose-bisphosphate aldolase, class II: fbaA.
(9) From the product of step 7: D-Erythrose 4-phosphate + D-Fructose 6-phosphate <=> Sedoheptulose 7-phosphate + D-Glyceraldehyde 3-phosphate. Reaction R08575 (tal), as in step 7 of reaction sequence 1.
(10) From the product of step 8: Sedoheptulose 1,7-bisphosphate <=> Sedoheptulose 7-phosphate. Reaction R01845. No gene is listed for this step.
(11) Sedoheptulose 7-phosphate + D-Glyceraldehyde 3-phosphate <=> D-Ribose 5-phosphate + D-Xylulose 5-phosphate. Reaction R01641 (tkt), as in step 6 of reaction sequence 1.
(12) D-Ribose 5-phosphate <=> D-Ribulose 5-phosphate. Reaction R01056 (rpiA), as in step 5 of reaction sequence 1.
(13) From the product of step 11: D-Xylulose 5-phosphate <=> D-Ribulose 5-phosphate. Reaction R01529 (E5Q53_07230), as in step 4 of reaction sequence 1.
(14) D-Ribulose 5-phosphate <=> D-Ribulose 1,5-bisphosphate. Reaction R01523. No gene is listed for this step.

Reaction sequence 5 (genes listed for only part of it)
(1) Glycine <=> L-Serine. 5,10-Methylenetetrahydrofolate + Glycine + H2O <=> Tetrahydrofolate + L-Serine (R00945, EC 2.1.2.1). Catalysed by glycine hydroxymethyltransferase: E5Q53_08235.
(2) L-Serine <=> Hydroxypyruvate. Reaction R00588. No gene is listed for this step.
(3) Hydroxypyruvate <=> D-Glycerate. D-Glycerate + NAD+ <=> Hydroxypyruvate + NADH + H+ (R01388, EC 1.1.1.29). Catalysed by glycerate dehydrogenase: E5Q53_03735.
(4) D-Glycerate <=> 2-Phospho-D-glycerate. Reaction R08572. No gene is listed for this step.
(5) 2-Phospho-D-glycerate <=> Phosphoenolpyruvate. 2-Phospho-D-glycerate <=> Phosphoenolpyruvate + H2O (R00658, EC 4.2.1.11). Catalysed by enolase 1/2/3: eno (E5Q53_02885).
(6) Phosphoenolpyruvate <=> Oxaloacetate. Reaction R00345 (E5Q53_02440), as in step 1 of reaction sequence 3.
(7) Oxaloacetate <=> (S)-Malate. Reaction R00342 (mdh), as in step 2 of reaction sequence 3.
(8) (S)-Malate <=> L-Malyl-CoA. Reaction R01256. No gene is listed for this step.
(9) L-Malyl-CoA <=> Glyoxylate. Reaction R00473. No gene is listed for this step.
(10) Glyoxylate <=> Glycine. Reaction R00588. No gene is listed for this step.

Reaction sequence 6 (genes listed for only part of it)
(1) L-Aspartate <=> 4-Phospho-L-aspartate. ATP + L-Aspartate <=> ADP + 4-Phospho-L-aspartate (R00480, EC 2.7.2.4). Catalysed by aspartate kinase: lysC (E5Q53_01020); bifunctional aspartokinase / homoserine dehydrogenase 1: thrA (E5Q53_07975).
(2) 4-Phospho-L-aspartate <=> L-Aspartate 4-semialdehyde. L-Aspartate 4-semialdehyde + Orthophosphate + NADP+ <=> 4-Phospho-L-aspartate + NADPH + H+ (R02291, EC 1.2.1.11). Catalysed by aspartate-semialdehyde dehydrogenase: asd (E5Q53_07530).
(3) L-Aspartate 4-semialdehyde <=> L-2,4-Diaminobutanoate. L-Glutamate + L-Aspartate 4-semialdehyde <=> 2-Oxoglutarate + L-2,4-Diaminobutanoate (R06977, EC 2.6.1.76). Catalysed by diaminobutyrate-2-oxoglutarate transaminase: E5Q53_06940.
(4) L-2,4-Diaminobutanoate <=> N(gamma)-Acetyldiaminobutyrate. Reaction R06978. No gene is listed for this step.
(5) N(gamma)-Acetyldiaminobutyrate <=> Ectoine. Reaction R06979. No gene is listed for this step.

Reaction sequence 7 (genes listed for only part of it)
(1) Nitrate <=> Nitrite. Nitrite + Acceptor + H2O <=> Nitrate + Reduced acceptor (R00798, EC 1.7.99.-). Catalysed by nitrate reductase (cytochrome): napA (E5Q53_06655); nitrate reductase (cytochrome), electron transfer subunit: E5Q53_06670.
* Alternative to step 1: Nitrate => Nitrite. 2 Ferrocytochrome + Nitrate <=> 2 Ferricytochrome + Nitrite + H2O (R03071, EC 1.9.6.1). Catalysed by nitrate reductase (cytochrome): napA.
(2) Nitrite <=> Nitric oxide. Nitric oxide + H2O + Ferricytochrome c <=> Nitrite + Ferrocytochrome c + H+ (R00783, EC 1.7.2.1). Catalysed by nitrite reductase (NO-forming): nirK (E5Q53_04640). Alternatively: Nitric oxide + H2O + Oxidized azurin <=> Nitrite + Reduced azurin + H+ (R00785, EC 1.7.2.1). Catalysed by nitrite reductase (NO-forming): nirK.
(3) Nitric oxide <=> Nitrous oxide. Reaction R00294. No gene is listed for this step.
(4) Nitrous oxide <=> Nitrogen. Reaction R02804. No gene is listed for this step.

Further reactions
* Acetyl-CoA <=> Malonyl-CoA. ATP + Acetyl-CoA + HCO3- <=> ADP + Orthophosphate + Malonyl-CoA (R00742, EC 6.4.1.2). Catalysed by acetyl-CoA carboxylase, biotin carboxylase subunit: accC (E5Q53_06480); acetyl-CoA carboxylase carboxyl transferase subunit alpha: accA (E5Q53_04705); acetyl-CoA carboxylase carboxyl transferase subunit beta: accD (E5Q53_09475); acetyl-CoA carboxylase biotin carboxyl carrier protein: E5Q53_06475.
* 3-Hydroxypropionyl-CoA <=> Propenoyl-CoA. 3-Hydroxypropionyl-CoA <=> Propenoyl-CoA + H2O (R03045, EC 4.2.1.17). Catalysed by 3-hydroxyacyl-CoA dehydrogenase / enoyl-CoA hydratase / 3-hydroxybutyryl-CoA epimerase: E5Q53_02760.
* Succinate <=> Fumarate. Quinone + Succinate <=> Hydroquinone + Fumarate (R02164, EC 1.3.5.1). Catalysed by succinate dehydrogenase flavoprotein subunit: frdA (E5Q53_05260); succinate dehydrogenase iron-sulfur subunit: E5Q53_05255; succinate dehydrogenase subunit C: frdC (E5Q53_05250); succinate dehydrogenase subunit D: frdD (E5Q53_05245).
* Fumarate <=> (S)-Malate. (S)-Malate <=> Fumarate + H2O (R01082, EC 4.2.1.2). Catalysed by fumarate hydratase, class II: fumC (E5Q53_05215).
* Crotonoyl-CoA <=> (S)-3-Hydroxybutanoyl-CoA. (S)-3-Hydroxybutanoyl-CoA <=> Crotonoyl-CoA + H2O (R03026, EC 4.2.1.17). Catalysed by 3-hydroxyacyl-CoA dehydrogenase / enoyl-CoA hydratase / 3-hydroxybutyryl-CoA epimerase: E5Q53_02760.
* (S)-3-Hydroxybutanoyl-CoA <=> Acetoacetyl-CoA. (S)-3-Hydroxybutanoyl-CoA + NAD+ <=> Acetoacetyl-CoA + NADH + H+ (R01975, EC 1.1.1.35). Catalysed by 3-hydroxyacyl-CoA dehydrogenase / enoyl-CoA hydratase / 3-hydroxybutyryl-CoA epimerase: E5Q53_02760.
* Acetoacetyl-CoA <=> Acetyl-CoA. 2 Acetyl-CoA <=> CoA + Acetoacetyl-CoA (R00238, EC 2.3.1.16). Catalysed by acetyl-CoA acyltransferase: E5Q53_02755.
* Acetaldehyde <=> Acetyl-CoA. Acetaldehyde + CoA + NAD+ <=> Acetyl-CoA + NADH + H+ (R00228, EC 1.2.1.10). Catalysed by acetaldehyde dehydrogenase / alcohol dehydrogenase: adhE (E5Q53_07335).
* Succinate <=> Succinyl-CoA. ATP + Succinate + CoA <=> ADP + Orthophosphate + Succinyl-CoA (R00405, EC 6.2.1.5). Catalysed by succinyl-CoA synthetase alpha subunit: sucD (E5Q53_08990); succinyl-CoA synthetase beta subunit: sucC (E5Q53_08985).
* 2-Oxoglutarate <=> L-Glutamate. L-Glutamate + NADP+ + H2O <=> 2-Oxoglutarate + Ammonia + NADPH + H+ (R00248, EC 1.4.1.4). Catalysed by glutamate dehydrogenase (NADP+): E5Q53_03185.
* 5-Carboxy-2-pentenoyl-CoA <=> (3S)-3-Hydroxyadipyl-CoA. 5-Carboxy-2-pentenoyl-CoA + H2O <=> (3S)-3-Hydroxyadipyl-CoA (R06942, EC 4.2.1.17). Catalysed by 3-hydroxyacyl-CoA dehydrogenase / enoyl-CoA hydratase / 3-hydroxybutyryl-CoA epimerase: E5Q53_02760.
* (3S)-3-Hydroxyadipyl-CoA <=> 3-Oxoadipyl-CoA. (3S)-3-Hydroxyadipyl-CoA + NAD+ <=> 3-Oxoadipyl-CoA + NADH + H+ (R06941, EC 1.1.1.35). Catalysed by 3-hydroxyacyl-CoA dehydrogenase / enoyl-CoA hydratase / 3-hydroxybutyryl-CoA epimerase: E5Q53_02760.
* 3-Oxoadipyl-CoA <=> Succinyl-CoA. Succinyl-CoA + Acetyl-CoA <=> CoA + 3-Oxoadipyl-CoA (R00829, EC 2.3.1.16). Catalysed by acetyl-CoA acyltransferase: E5Q53_02755.
* 10-Formyltetrahydrofolate <=> 5,10-Methenyltetrahydrofolate. 5,10-Methenyltetrahydrofolate + H2O <=> 10-Formyltetrahydrofolate + H+ (R01655, EC 3.5.4.9). Catalysed by methylenetetrahydrofolate dehydrogenase (NADP+) / methenyltetrahydrofolate cyclohydrolase: folD (E5Q53_08075).
* 5,10-Methenyltetrahydrofolate <=> 5,10-Methylenetetrahydrofolate. 5,10-Methylenetetrahydrofolate + NADP+ <=> 5,10-Methenyltetrahydrofolate + NADPH (R01220, EC 1.5.1.5). Catalysed by methylenetetrahydrofolate dehydrogenase (NADP+) / methenyltetrahydrofolate cyclohydrolase: folD.
* 5,10-Methylenetetrahydrofolate <=> 5-Methyltetrahydrofolate. 5-Methyltetrahydrofolate + NAD+ <=> 5,10-Methylenetetrahydrofolate + NADH + H+ (R07168, EC 1.5.1.54). Catalysed by methylenetetrahydrofolate reductase (NADH): metF (E5Q53_09075).
* (2R)-3-Sulfolactate <=> 3-Sulfopyruvate. (2R)-3-Sulfolactate + NAD+ <=> 3-Sulfopyruvate + NADH + H+ (R07136, EC 1.1.1.37). Catalysed by malate dehydrogenase: mdh.
* Ascorbate <=> L-Ascorbate 6-phosphate. Protein N(pi)-phospho-L-histidine + Ascorbate <=> Protein histidine + L-Ascorbate 6-phosphate (R07671, EC 2.7.1.194). Catalysed by ascorbate PTS system EIIA or EIIAB component: E5Q53_05860; ascorbate PTS system EIIB component: E5Q53_05855.
* 2-Dehydro-3-deoxy-6-phospho-D-gluconate <=> Pyruvate + D-Glyceraldehyde 3-phosphate. 2-Dehydro-3-deoxy-6-phospho-D-gluconate <=> D-Glyceraldehyde 3-phosphate + Pyruvate (R05605, EC 4.1.2.14). Catalysed by 2-dehydro-3-deoxyphosphogluconate aldolase / (4S)-4-hydroxy-2-oxoglutarate aldolase: E5Q53_03380.
* D-Fructose 6-phosphate <=> D-Fructose 1,6-bisphosphate. ATP + D-Fructose 6-phosphate <=> ADP + D-Fructose 1,6-bisphosphate (R00756, EC 2.7.1.11). Catalysed by 6-phosphofructokinase 1: pfkA (E5Q53_08480).
* Oxaloacetate <=> Phosphoenolpyruvate. ATP + Oxaloacetate <=> ADP + Phosphoenolpyruvate + CO2 (R00341, EC 4.1.1.49). Catalysed by phosphoenolpyruvate carboxykinase (ATP): pckA (E5Q53_09320).
* (S)-Malate <=> Pyruvate + CO2. (S)-Malate + NADP+ <=> Pyruvate + CO2 + NADPH + H+ (R00216, EC 1.1.1.40). Catalysed by malate dehydrogenase (oxaloacetate-decarboxylating)(NADP+): E5Q53_09045.
* Sulfite <=> Hydrogen sulfide. Hydrogen sulfide + 3 NADP+ + 3 H2O <=> Sulfite + 3 NADPH + 3 H+ (R00858, EC 1.8.1.2). Catalysed by sulfite reductase (NADPH) flavoprotein alpha-component: E5Q53_04000.
* Nitrite <=> Ammonia. Ammonia + 2 H2O + 6 Ferricytochrome c <=> Nitrite + 6 Ferrocytochrome c + 6 H+ (R05712, EC 1.7.2.2). Catalysed by nitrite reductase (cytochrome c-552): nrfA (E5Q53_03040).
* (S)-Malate <=> Oxaloacetate. (S)-Malate + Quinone <=> Oxaloacetate + Hydroquinone (R00361, EC 1.1.5.4). Catalysed by malate dehydrogenase (quinone): mqo (E5Q53_03385).
* Ethylene glycol <=> Glycolaldehyde. Ethylene glycol + NAD+ <=> Glycolaldehyde + NADH + H+ (R01781, EC 1.1.1.77). Catalysed by lactaldehyde reductase: fucO (E5Q53_06060).
* Glycolaldehyde <=> Glycolate. Glycolaldehyde + NAD+ + H2O <=> Glycolate + NADH + H+ (R01333, EC 1.2.1.21). Catalysed by lactaldehyde dehydrogenase / glycolaldehyde dehydrogenase: aldA (E5Q53_07250).
* Glycolate <=> Glyoxylate. Glycolate + NAD+ <=> Glyoxylate + NADH + H+ (R00717, EC 1.1.1.29). Catalysed by glycerate dehydrogenase: E5Q53_03735.
* Pyruvate <=> Phosphoenolpyruvate. ATP + Pyruvate <=> ADP + Phosphoenolpyruvate (R00200, EC 2.7.1.40). Catalysed by pyruvate kinase: pyk (E5Q53_09285).
* Pyruvate <=> Acetyl-CoA. Pyruvate + CoA + NAD+ <=> Acetyl-CoA + CO2 + NADH + H+ (R00209, EC 1.2.1.104). Catalysed by pyruvate dehydrogenase E1 component: aceE (E5Q53_01165); dihydrolipoyl dehydrogenase: lpdA (E5Q53_01155); pyruvate dehydrogenase E2 component (dihydrolipoyllysine-residue acetyltransferase): aceF (E5Q53_01160).
* 2-Oxoglutarate <=> Succinyl-CoA. 2-Oxoglutarate + CoA + NAD+ <=> Succinyl-CoA + CO2 + NADH + H+ (R08549, EC 1.2.1.105). Catalysed by 2-oxoglutarate dehydrogenase E1 component: sucA (E5Q53_01765); dihydrolipoyl dehydrogenase: lpdA; 2-oxoglutarate dehydrogenase E2 component (dihydrolipoamide succinyltransferase): odhB (E5Q53_01770).
* L-Glutamate <=> L-Glutamyl-tRNA(Glu). tRNA(Glu) + L-Glutamate + ATP <=> L-Glutamyl-tRNA(Glu) + Diphosphate + AMP (R05578, EC 6.1.1.17). Catalysed by glutamyl-tRNA synthetase: gltX (E5Q53_03645).
* L-Glutamyl-tRNA(Glu) <=> (S)-4-Amino-5-oxopentanoate. L-Glutamyl-tRNA(Glu) + NADPH + H+ <=> (S)-4-Amino-5-oxopentanoate + tRNA(Glu) + NADP+ (R04109, EC 1.2.1.70). Catalysed by glutamyl-tRNA reductase: E5Q53_08630.
* (S)-4-Amino-5-oxopentanoate <=> 5-Aminolevulinate. 5-Aminolevulinate <=> (S)-4-Amino-5-oxopentanoate (R02272, EC 5.4.3.8). Catalysed by glutamate-1-semialdehyde 2,1-aminomutase: hemL (E5Q53_04855).
* 5-Aminolevulinate <=> Porphobilinogen. 2 5-Aminolevulinate <=> Porphobilinogen + 2 H2O (R00036, EC 4.2.1.24). Catalysed by porphobilinogen synthase: hemB (E5Q53_05015).
* Porphobilinogen <=> Hydroxymethylbilane. 4 Porphobilinogen + H2O <=> Hydroxymethylbilane + 4 Ammonia (R00084, EC 2.5.1.61). Catalysed by hydroxymethylbilane synthase: hemC (E5Q53_08040).
* Hydroxymethylbilane <=> Uroporphyrinogen III. Hydroxymethylbilane <=> Uroporphyrinogen III + H2O (R03165, EC 4.2.1.75). Catalysed by uroporphyrinogen-III synthase: E5Q53_08045.
* Uroporphyrinogen III <=> Precorrin 2. 2 S-Adenosyl-L-methionine + Uroporphyrinogen III <=> 2 S-Adenosyl-L-homocysteine + Precorrin 2 (R03194, EC 2.1.1.107). Catalysed by uroporphyrin-III C-methyltransferase: E5Q53_08050.
* 3-Phospho-D-glycerate <=> 3-Phosphonooxypyruvate. 3-Phospho-D-glycerate + NAD+ <=> 3-Phosphonooxypyruvate + NADH + H+ (R01513, EC 1.1.1.95). Catalysed by D-3-phosphoglycerate dehydrogenase / 2-oxoglutarate reductase: serA (E5Q53_04345).
* Glycerone phosphate <=> Methylglyoxal. Glycerone phosphate <=> Methylglyoxal + Orthophosphate (R01016, EC 4.2.3.3). Catalysed by methylglyoxal synthase: mgsA (E5Q53_07080).
* D-Ribose 5-phosphate <=> 5-Phospho-alpha-D-ribose 1-diphosphate. ATP + D-Ribose 5-phosphate <=> AMP + 5-Phospho-alpha-D-ribose 1-diphosphate (R01049, EC 2.7.6.1). Catalysed by ribose-phosphate pyrophosphokinase: E5Q53_01175.
* Glutaconyl-1-CoA <=> Crotonoyl-CoA. Glutaconyl-1-CoA <=> Crotonoyl-CoA + CO2 (R03028, EC 1.3.8.6, 7.2.4.5). Catalysed by carboxybiotin decarboxylase: E5Q53_04135.
* L-Serine <=> O-Acetyl-L-serine. L-Serine + Acetyl-CoA <=> O-Acetyl-L-serine + CoA (R00586, EC 2.3.1.30). Catalysed by serine O-acetyltransferase: cysE (E5Q53_07020).
* Hydrogen sulfide + O-Acetyl-L-serine <=> Acetate + L-Cysteine. O-Acetyl-L-serine + Hydrogen sulfide <=> L-Cysteine + Acetate (R00897, EC 2.5.1.47). Catalysed by cysteine synthase: cysK (E5Q53_02360).
* L-Serine <=> 5,10-Methylenetetrahydromethanopterin. L-Serine + 5,6,7,8-Tetrahydromethanopterin <=> 5,10-Methylenetetrahydromethanopterin + Glycine + H2O (R09099, EC 2.1.2.1). Catalysed by glycine hydroxymethyltransferase: E5Q53_08235.
* 2-Phospho-D-glycerate <=> 3-Phospho-D-glycerate (R01518, EC 5.4.2.11). Catalysed by 2,3-bisphosphoglycerate-dependent phosphoglycerate mutase: E5Q53_02525.
* alpha-D-Glucose 6-phosphate <=> beta-D-Fructose 6-phosphate (R02740, EC 5.3.1.9). Catalysed by glucose-6-phosphate isomerase: E5Q53_03445.
* Formate <=> CO2. Formate + NAD+ <=> H+ + CO2 + NADH (R00519, EC 1.17.1.9). Catalysed by formate dehydrogenase major subunit: fdnG (E5Q53_09500), E5Q53_09505; formate dehydrogenase iron-sulfur subunit: fdxH (E5Q53_09495); formate dehydrogenase subunit gamma: E5Q53_09490.
* S-(Hydroxymethyl)glutathione <=> S-Formylglutathione. S-(Hydroxymethyl)glutathione + NAD+ <=> S-Formylglutathione + NADH + H+ (R06983, EC 1.1.1.284). Catalysed by S-(hydroxymethyl)glutathione dehydrogenase / alcohol dehydrogenase: E5Q53_10180.
* S-Formylglutathione <=> Formate. S-Formylglutathione + H2O <=> Formate + Glutathione (R00527, EC 3.1.2.12). Catalysed by S-formylglutathione hydrolase: fghA (E5Q53_10185).
* L-Aspartate 4-semialdehyde <=> (2S,4S)-4-Hydroxy-2,3,4,5-tetrahydrodipicolinate. L-Aspartate 4-semialdehyde + Pyruvate <=> (2S,4S)-4-Hydroxy-2,3,4,5-tetrahydrodipicolinate + H2O (R10147, EC 4.3.3.7). Catalysed by 4-hydroxy-tetrahydrodipicolinate synthase: dapA (E5Q53_09170).
* L-2,4-Diaminobutanoate <=> 1,3-Diaminopropane. L-2,4-Diaminobutanoate <=> 1,3-Diaminopropane + CO2 (R07650, EC 4.1.1.86). Catalysed by L-2,4-diaminobutyrate decarboxylase: E5Q53_06925.
* 3-Hydroxypimeloyl-CoA <=> 3-Oxopimeloyl-CoA. 3-Hydroxypimeloyl-CoA + NAD+ <=> 3-Oxopimeloyl-CoA + NADH + H+ (R05305, EC 1.1.1.35). Catalysed by 3-hydroxyacyl-CoA dehydrogenase / enoyl-CoA hydratase / 3-hydroxybutyryl-CoA epimerase: E5Q53_02760.
* 3-Oxopimeloyl-CoA <=> Glutaryl-CoA. 3-Oxopimeloyl-CoA + CoA <=> Glutaryl-CoA + Acetyl-CoA (R05586, EC 2.3.1.16). Catalysed by acetyl-CoA acyltransferase: E5Q53_02755.
* Urea <=> HCO3- + Ammonia. Urea + 2 H2O <=> HCO3- + 2 Ammonia (R13420, EC 3.5.1.5). Catalysed by urease subunit alpha: ureC (E5Q53_05570); urease subunit beta: ureB (E5Q53_05575); urease subunit gamma: ureA (E5Q53_05580).
* Ammonia <=> L-Glutamine. ATP + L-Glutamate + Ammonia <=> ADP + Orthophosphate + L-Glutamine (R00253, EC 6.3.1.2). Catalysed by glutamine synthetase: glnA (E5Q53_06170).
* 3'-Phosphoadenylyl sulfate <=> Adenylyl sulfate. 3'-Phosphoadenylyl sulfate + H2O <=> Adenylyl sulfate + Orthophosphate (R00508, EC 3.1.3.7). Catalysed by 3'(2'), 5'-bisphosphate nucleotidase: E5Q53_07475.
* O-Succinyl-L-homoserine + Hydrogen sulfide <=> L-Homocysteine + Succinate (R01288, EC 2.5.1.48). Catalysed by cystathionine gamma-synthase: E5Q53_00540.
* Thiosulfate <=> Sulfite. Thiosulfate + Cyanide ion <=> Sulfite + Thiocyanate (R01931, EC 2.8.1.1). Catalysed by thiosulfate sulfurtransferase: glpE (E5Q53_09340).
* Carbamoyl phosphate <=> Ammonia + CO2. ATP + Ammonia + HCO3- <=> ADP + Carbamoyl phosphate + H2O (R00150, EC 2.7.2.2). Catalysed by carbamate kinase: arcC (E5Q53_04495).
* D-Glucose 1-phosphate <=> UDP-glucose. UTP + D-Glucose 1-phosphate <=> Diphosphate + UDP-glucose (R00289, EC 2.7.7.9). Catalysed by UTP--glucose-1-phosphate uridylyltransferase: galU (E5Q53_01680).
* O-Phospho-L-serine <=> L-Serine. O-Phospho-L-serine + H2O <=> L-Serine + Orthophosphate (R00582, EC 3.1.3.3). Catalysed by phosphoserine phosphatase: serB (E5Q53_08150).
* (R)-Lactate <=> Pyruvate. (R)-Lactate + NAD+ <=> Pyruvate + NADH + H+ (R00704, EC 1.1.1.28). Catalysed by D-lactate dehydrogenase (quinone): E5Q53_00435; D-lactate dehydrogenase: E5Q53_06160.
* Ethanol <=> Acetaldehyde. Ethanol + NAD+ <=> Acetaldehyde + NADH + H+ (R00754, EC 1.1.1.1). Catalysed by S-(hydroxymethyl)glutathione dehydrogenase / alcohol dehydrogenase: E5Q53_10180; acetaldehyde dehydrogenase / alcohol dehydrogenase: adhE.
* D-Fructose 1-phosphate <=> Glycerone phosphate. D-Fructose 1-phosphate <=> Glycerone phosphate + D-Glyceraldehyde (R02568, EC 4.1.2.13). Catalysed by fructose-bisphosphate aldolase, class II: fbaA.
* D-Glucose 1-phosphate <=> alpha-D-Glucose. D-Glucose 1-phosphate + H2O <=> alpha-D-Glucose + Orthophosphate (R00947, EC 3.1.3.10). Catalysed by glucose-1-phosphatase: E5Q53_06830.
* alpha-D-Glucose <=> beta-D-Glucose (R01602, EC 5.1.3.3). Catalysed by aldose 1-epimerase: E5Q53_08940.
* Butanal <=> Butanoyl-CoA. Butanal + CoA + NAD+ <=> Butanoyl-CoA + NADH + H+ (R01172, EC 1.2.1.10). Catalysed by acetaldehyde dehydrogenase / alcohol dehydrogenase: adhE.
* L-Homoserine <=> O-Phospho-L-homoserine. ATP + L-Homoserine <=> ADP + O-Phospho-L-homoserine (R01771, EC 2.7.1.39). Catalysed by homoserine kinase: thrB (E5Q53_07980).
* O-Phospho-L-homoserine <=> L-Threonine. O-Phospho-L-homoserine + H2O <=> L-Threonine + Orthophosphate (R01466, EC 4.2.3.1). Catalysed by threonine synthase: thrC (E5Q53_07085).
* L-Homoserine <=> L-Aspartate 4-semialdehyde. L-Homoserine + NAD+ <=> L-Aspartate 4-semialdehyde + NADH + H+ (R01773, EC 1.1.1.3). Catalysed by bifunctional aspartokinase / homoserine dehydrogenase 1: thrA.
* L-Homoserine <=> L-Aspartate 4-semialdehyde. L-Homoserine + NADP+ <=> L-Aspartate 4-semialdehyde + NADPH + H+ (R01775, EC 1.1.1.3). Catalysed by bifunctional aspartokinase / homoserine dehydrogenase 1: thrA.
* L-Homoserine <=> O-Succinyl-L-homoserine. Succinyl-CoA + L-Homoserine <=> CoA + O-Succinyl-L-homoserine (R01777, EC 2.3.1.46). Catalysed by homoserine O-acetyltransferase/O-succinyltransferase: E5Q53_01030.
* (S)-Lactaldehyde <=> (S)-Lactate. (S)-Lactaldehyde + NAD+ + H2O <=> (S)-Lactate + NADH + H+ (R01446, EC 1.2.1.22). Catalysed by lactaldehyde dehydrogenase / glycolaldehyde dehydrogenase: aldA.
* Trimethylamine N-oxide <=> Trimethylamine. Trimethylamine + 2 Ferricytochrome c + H2O <=> Trimethylamine N-oxide + 2 Ferrocytochrome c + 2 H+ (R02560, EC 1.7.2.3). Catalysed by trimethylamine-N-oxide reductase (cytochrome c): torA (E5Q53_06960); trimethylamine-N-oxide reductase (cytochrome c): torA (E5Q53_01255).
* N-Succinyl-LL-2,6-diaminoheptanedioate <=> LL-2,6-Diaminoheptanedioate. N-Succinyl-LL-2,6-diaminoheptanedioate + H2O <=> Succinate + LL-2,6-Diaminoheptanedioate (R02734, EC 3.5.1.18). Catalysed by succinyl-diaminopimelate desuccinylase: dapE (E5Q53_06605).
* LL-2,6-Diaminoheptanedioate <=> meso-2,6-Diaminoheptanedioate (R02735, EC 5.1.1.7). Catalysed by diaminopimelate epimerase: dapF (E5Q53_05340).
* meso-2,6-Diaminoheptanedioate <=> L-Lysine. meso-2,6-Diaminoheptanedioate <=> L-Lysine + CO2 (R00451, EC 4.1.1.20). Catalysed by diaminopimelate decarboxylase: lysA (E5Q53_05225).
* L-Fucose <=> L-Fuculose (R03163, EC 5.3.1.25, 5.3.1.3). Catalysed by L-fucose/D-arabinose isomerase: fucI (E5Q53_06035).
* L-Fuculose <=> L-Fuculose 1-phosphate. ATP + L-Fuculose <=> ADP + L-Fuculose 1-phosphate (R03241, EC 2.7.1.51). Catalysed by L-fuculokinase: fucK (E5Q53_06040).
* L-Fuculose 1-phosphate <=> (S)-Lactaldehyde + Glycerone phosphate. L-Fuculose 1-phosphate <=> Glycerone phosphate + (S)-Lactaldehyde (R02262, EC 4.1.2.17). Catalysed by L-fuculose-phosphate aldolase: fucA (E5Q53_06050).
* D-Fructose <=> D-Fructose 1-phosphate. Protein N(pi)-phospho-L-histidine + D-Fructose <=> Protein histidine + D-Fructose 1-phosphate (R03232, EC 2.7.1.202). Catalysed by fructose PTS system EIIBC or EIIC component: E5Q53_08015.
* 7-Methyl-3-oxo-6-octenoyl-CoA <=> 5-Methylhex-4-enoyl-CoA + Acetyl-CoA. 7-Methyl-3-oxo-6-octenoyl-CoA + CoA <=> 5-Methylhex-4-enoyl-CoA + Acetyl-CoA (R08091, EC 2.3.1.16). Catalysed by acetyl-CoA acyltransferase: E5Q53_02755.
* (2E)-5-Methylhexa-2,4-dienoyl-CoA <=> 3-Hydroxy-5-methylhex-4-enoyl-CoA. (2E)-5-Methylhexa-2,4-dienoyl-CoA + H2O <=> 3-Hydroxy-5-methylhex-4-enoyl-CoA (R08093, EC 4.2.1.17). Catalysed by 3-hydroxyacyl-CoA dehydrogenase / enoyl-CoA hydratase / 3-hydroxybutyryl-CoA epimerase: E5Q53_02760.
* 3-Hydroxy-5-methylhex-4-enoyl-CoA <=> 5-Methyl-3-oxo-4-hexenoyl-CoA. 3-Hydroxy-5-methylhex-4-enoyl-CoA + NAD+ <=> 5-Methyl-3-oxo-4-hexenoyl-CoA + NADH + H+ (R08094, EC 1.1.1.35). Catalysed by 3-hydroxyacyl-CoA dehydrogenase / enoyl-CoA hydratase / 3-hydroxybutyryl-CoA epimerase: E5Q53_02760.
* 5-Methyl-3-oxo-4-hexenoyl-CoA <=> 3-Methylcrotonyl-CoA. 5-Methyl-3-oxo-4-hexenoyl-CoA + CoA <=> 3-Methylcrotonyl-CoA + Acetyl-CoA (R08095, EC 2.3.1.16). Catalysed by acetyl-CoA acyltransferase: E5Q53_02755.
* O-Phospho-L-serine <=> 3-Phosphonooxypyruvate. O-Phospho-L-serine + 2-Oxoglutarate <=> 3-Phosphonooxypyruvate + L-Glutamate (R04173, EC 2.6.1.52). Catalysed by phosphoserine aminotransferase: serC (E5Q53_01935).
* 2,3,4,5-Tetrahydrodipicolinate <=> (2S,4S)-4-Hydroxy-2,3,4,5-tetrahydrodipicolinate. 2,3,4,5-Tetrahydrodipicolinate + NAD+ + H2O <=> (2S,4S)-4-Hydroxy-2,3,4,5-tetrahydrodipicolinate + NADH + H+ (R04198, EC 1.17.1.8). Catalysed by 4-hydroxy-tetrahydrodipicolinate reductase: dapB (E5Q53_00545).
* 2,3,4,5-Tetrahydrodipicolinate <=> (2S,4S)-4-Hydroxy-2,3,4,5-tetrahydrodipicolinate. 2,3,4,5-Tetrahydrodipicolinate + NADP+ + H2O <=> (2S,4S)-4-Hydroxy-2,3,4,5-tetrahydrodipicolinate + NADPH + H+ (R04199, EC 1.17.1.8). Catalysed by 4-hydroxy-tetrahydrodipicolinate reductase: dapB.
* 2,3,4,5-Tetrahydrodipicolinate <=> N-Succinyl-2-L-amino-6-oxoheptanedioate. Succinyl-CoA + 2,3,4,5-Tetrahydrodipicolinate + H2O <=> CoA + N-Succinyl-2-L-amino-6-oxoheptanedioate (R04365, EC 2.3.1.117). Catalysed by 2,3,4,5-tetrahydropyridine-2,6-dicarboxylate N-succinyltransferase: dapD (E5Q53_06100).
* N-Succinyl-LL-2,6-diaminoheptanedioate <=> N-Succinyl-2-L-amino-6-oxoheptanedioate. N-Succinyl-LL-2,6-diaminoheptanedioate + 2-Oxoglutarate <=> N-Succinyl-2-L-amino-6-oxoheptanedioate + L-Glutamate (R04475, EC 2.6.1.17). Catalysed by acetylornithine/N-succinyldiaminopimelate aminotransferase: E5Q53_08915.
* trans-3-Chloro-2-propene-1-ol <=> trans-3-Chloroallyl aldehyde. trans-3-Chloro-2-propene-1-ol + NAD+ <=> trans-3-Chloroallyl aldehyde + NADH + H+ (R05233, EC 1.1.1.1). Catalysed by S-(hydroxymethyl)glutathione dehydrogenase / alcohol dehydrogenase: E5Q53_10180; acetaldehyde dehydrogenase / alcohol dehydrogenase: adhE.
* cis-3-Chloro-2-propene-1-ol <=> cis-3-Chloroallyl aldehyde. cis-3-Chloro-2-propene-1-ol + NAD+ <=> cis-3-Chloroallyl aldehyde + NADH + H+ (R05234, EC 1.1.1.1). Catalysed by S-(hydroxymethyl)glutathione dehydrogenase / alcohol dehydrogenase: E5Q53_10180; acetaldehyde dehydrogenase / alcohol dehydrogenase: adhE.
* Benzoylacetyl-CoA <=> Benzoyl-CoA. Benzoylacetyl-CoA + CoA <=> Benzoyl-CoA + Acetyl-CoA (R05506, EC 2.3.1.16). Catalysed by acetyl-CoA acyltransferase: E5Q53_02755.
* 1-Hydroxymethylnaphthalene <=> 1-Naphthaldehyde. 1-Hydroxymethylnaphthalene + NAD+ <=> 1-Naphthaldehyde + NADH + H+ (R06917, EC 1.1.1.1). Catalysed by S-(hydroxymethyl)glutathione dehydrogenase / alcohol dehydrogenase: E5Q53_10180; acetaldehyde dehydrogenase / alcohol dehydrogenase: adhE.
* (2-Naphthyl)methanol <=> 2-Naphthaldehyde. (2-Naphthyl)methanol + NAD+ <=> 2-Naphthaldehyde + NADH + H+ (R06927, EC 1.1.1.1). Catalysed by S-(hydroxymethyl)glutathione dehydrogenase / alcohol dehydrogenase: E5Q53_10180; acetaldehyde dehydrogenase / alcohol dehydrogenase: adhE.
* 3,24-Dioxocholest-4-en-26-oyl-CoA <=> 3-Oxochol-4-en-24-oyl-CoA. 3,24-Dioxocholest-4-en-26-oyl-CoA + CoA <=> 3-Oxochol-4-en-24-oyl-CoA + Propanoyl-CoA (R13467, EC 2.3.1.16). Catalysed by acetyl-CoA acyltransferase: E5Q53_02755.
* 3,22-Dioxochol-4-en-24-oyl-CoA <=> 3-Oxopregnene-20-carboxyl-CoA. 3,22-Dioxochol-4-en-24-oyl-CoA + CoA <=> 3-Oxopregnene-20-carboxyl-CoA + Acetyl-CoA (R13471, EC 2.3.1.16). Catalysed by acetyl-CoA acyltransferase: E5Q53_02755.
* 3-[(3aS,4S,5R,7aS)-5-Hydroxy-7a-methyl-1-oxooctahydro-1H-inden-4-yl]-3-oxopropanoyl-CoA <=> (3aS,4S,5R,7aS)-5-Hydroxy-7a-methyl-1-oxooctahydro-1H-indene-4-carboxyl-CoA + Acetyl-CoA. 3-[(3aS,4S,5R,7aS)-5-Hydroxy-7a-methyl-1-oxooctahydro-1H-inden-4-yl]-3-oxopropanoyl-CoA + CoA <=> (3aS,4S,5R,7aS)-5-Hydroxy-7a-methyl-1-oxooctahydro-1H-indene-4-carboxyl-CoA + Acetyl-CoA (R13479, EC 2.3.1.16). Catalysed by acetyl-CoA acyltransferase: E5Q53_02755.
* 9-Carboxy-6-methyl-3,7-dioxononanoyl-CoA <=> 7-Carboxy-4-methyl-5-oxoheptanoyl-CoA. 9-Carboxy-6-methyl-3,7-dioxononanoyl-CoA + CoA <=> 7-Carboxy-4-methyl-5-oxoheptanoyl-CoA + Acetyl-CoA (R13483, EC 2.3.1.16). Catalysed by acetyl-CoA acyltransferase: E5Q53_02755.

Other genes on the map
* fucU (E5Q53_06045): L-fucose mutarotase [K02431; EC 5.1.3.29]
* E5Q53_06965: pentahemic C cytochrome [K03532]
* fdx (E5Q53_02955): ISC system 2Fe-2S type ferredoxin [K04755]
* E5Q53_01260: nitrate reductase [K07821]

Name of this pathway: Microbial metabolism in diverse environments - Haemophilus parahaemolyticus
KEGG pathway hpaa01120
Class: Pathway map

Modules complete in this genome
* Pentose phosphate pathway (Pentose phosphate cycle) (M00004)
* Pentose phosphate pathway, oxidative phase, glucose-6P => ribulose-5P (M00006)
* Pentose phosphate pathway, non-oxidative phase, fructose-6P => ribose-5P (M00007)
* Phosphate acetyltransferase-acetate kinase pathway, acetyl-CoA => acetate (M00579)
* CAM (Crassulacean acid metabolism), dark (M00168)
